One subsystem of azospira_genomic (mishakula-group/community_sampling), a genome-scale metabolic model of an organism or community that the file does not name: 3 reactions and 4 genes.
The model file names no subsystems; reactions are grouped by the subsystem or pathway that their identifiers have in BiGG, VMH, KEGG or MetaCyc, so a group may be only a fragment of its pathway.

reaction | equation | compartment | EC | gene rule | PMID
pyruvaldehyde:NAD+ oxidoreductase | H2O0 [oryzae_c] + NAD0 [oryzae_c] + 2-Oxopropanal0 [oryzae_c] + 0.01 oryzae_rxn00149_oryzae_c0_oryzae_c upper bound [fraction_reaction] => 2 H+0 [oryzae_c] + Pyruvate0 [oryzae_c] + NADH0 [oryzae_c] | several | 1.2.1.22 | oryzae_NC_016616_1_104455_103046 or oryzae_NC_016616_1_1524762_1526264 or oryzae_NC_016616_1_445448_444015 | -
L-Fuculose-1-phosphate lactaldehyde-lyase | L-Fuculose1-phosphate0 [oryzae_c] + 0.01 oryzae_FCLPA_oryzae_c upper bound [fraction_reaction] <=> Glycerone-phosphate0 [oryzae_c] + L-Lactaldehyde0 [oryzae_c] + 0.01 oryzae_FCLPA_oryzae_c lower bound [fraction_reaction] | several | 4.1.2.17 | oryzae_NC_016616_1_3622584_3623216 | -
(S)-lactaldehyde:NAD+ oxidoreductase | H2O0 [oryzae_c] + NAD0 [oryzae_c] + L-Lactaldehyde0 [oryzae_c] + 0.01 oryzae_LCADi_oryzae_c upper bound [fraction_reaction] => 2 H+0 [oryzae_c] + NADH0 [oryzae_c] + L-Lactate0 [oryzae_c] | several | 1.2.1.21 | oryzae_NC_016616_1_104455_103046 or oryzae_NC_016616_1_1524762_1526264 or oryzae_NC_016616_1_445448_444015 | -

Genes: oryzae_NC_016616_1_104455_103046, oryzae_NC_016616_1_1524762_1526264, oryzae_NC_016616_1_445448_444015, oryzae_NC_016616_1_3622584_3623216

Subsystem: lactate biosynthesis (archaea)